iDC1458 (SBGlab/introduccion_a_FLYCOP): Transport Inner Membrane (part 1 of 2)
Organism: an organism or community that the file does not name
298 reactions and 222 genes.

- 1 2 Diacyl sn glycerol didodecanoyl n C12 0 [periplasm] → 1 2 Diacyl sn glycerol didodecanoyl n C12 0 [cytosol]. 1 2 diacylglycerol transport via flipping periplasm to cytoplasm n C120, no gene assigned.
- 1 2 Diacyl sn glycerol ditetradecanoyl n C14 0 [periplasm] → 1 2 Diacyl sn glycerol ditetradecanoyl n C14 0 [cytosol]. 1 2 diacylglycerol transport via flipping periplasm to cytoplasm n C140, no gene assigned.
- 1 2 Diacyl sn glycerol ditetradec 7 enoyl n C14 1 [periplasm] → 1 2 Diacyl sn glycerol ditetradec 7 enoyl n C14 1 [cytosol]. 1 2 diacylglycerol transport via flipping periplasm to cytoplasm n C141, no gene assigned.
- 1 2 Diacyl sn glycerol dihexadecanoyl n C16 0 [periplasm] → 1 2 Diacyl sn glycerol dihexadecanoyl n C16 0 [cytosol]. 1 2 diacylglycerol transport via flipping periplasm to cytoplasm n C160, no gene assigned.
- 1 2 Diacyl sn glycerol dihexadec 9 enoyl n C16 1 [periplasm] → 1 2 Diacyl sn glycerol dihexadec 9 enoyl n C16 1 [cytosol]. 1 2 diacylglycerol transport via flipping periplasm to cytoplasm n C161, no gene assigned.
- 1 2 Diacyl sn glycerol dioctadecanoyl n C18 0 [periplasm] → 1 2 Diacyl sn glycerol dioctadecanoyl n C18 0 [cytosol]. 1 2 diacylglycerol transport via flipping periplasm to cytoplasm n C180, no gene assigned.
- 1 2 Diacyl sn glycerol dioctadec 11 enoyl n C18 1 [periplasm] → 1 2 Diacyl sn glycerol dioctadec 11 enoyl n C18 1 [cytosol]. 1 2 diacylglycerol transport via flipping periplasm to cytoplasm n C181, no gene assigned.
- R Propane 1 2 diol [periplasm] ⇌ R Propane 1 2 diol [cytosol]. R Propane 1 2 diol facilitated transport periplasm, no gene assigned.
- S Propane 1 2 diol [periplasm] ⇌ S Propane 1 2 diol [cytosol]. S Propane 1 2 diol facilitated transport periplasm, no gene assigned.
- H2O [cytosol] + ATP [cytosol] + 1 4 alpha D glucan [periplasm] → H+ [cytosol] + ADP [cytosol] + Phosphate [cytosol] + 1 4 alpha D glucan [cytosol]. 1 4 alpha D glucan transport via ABC system periplasm, encoded by ECW_m4397 and ECW_m4396 and ECW_m4395 and ECW_m4399.
- 2 3 diaminopropionate [periplasm] + H+ [periplasm] → H+ [cytosol] + 2 3 diaminopropionate [cytosol]. 2 3 diaminopropionate transport in via proton symport, no gene assigned.
- 2 dodecanoyl sn glycerol 3 phosphate [periplasm] → 2 dodecanoyl sn glycerol 3 phosphate [cytosol]. 2 Acyl sn glycero 3 phosphatidate n C120 transporter via facilitated diffusion periplasm, encoded by ECW_m3078.
- 2 tetradecanoyl sn glycerol 3 phosphate [periplasm] → 2 tetradecanoyl sn glycerol 3 phosphate [cytosol]. 2 Acyl sn glycero 3 phosphatidate n C140 transporter via facilitated diffusion periplasm, encoded by ECW_m3078.
- 2 tetradec 7 enoyl sn glycerol 3 phosphate [periplasm] → 2 tetradec 7 enoyl sn glycerol 3 phosphate [cytosol]. 2 Acyl sn glycero 3 phosphatidate n C141 transporter via facilitated diffusion periplasm, encoded by ECW_m3078.
- 2 hexadecanoyl sn glycerol 3 phosphate [periplasm] → 2 hexadecanoyl sn glycerol 3 phosphate [cytosol]. 2 Acyl sn glycero 3 phosphatidate n C160 transporter via facilitated diffusion periplasm, encoded by ECW_m3078.
- 2 hexadec 9 enoyl sn glycerol 3 phosphate [periplasm] → 2 hexadec 9 enoyl sn glycerol 3 phosphate [cytosol]. 2 Acyl sn glycero 3 phosphatidate n C161 transporter via facilitated diffusion periplasm, encoded by ECW_m3078.
- 2 octadecanoyl sn glycerol 3 phosphate [periplasm] → 2 octadecanoyl sn glycerol 3 phosphate [cytosol]. 2 Acyl sn glycero 3 phosphatidate n C180 transporter via facilitated diffusion periplasm, encoded by ECW_m3078.
- 2 octadec 11 enoyl sn glycerol 3 phosphate [periplasm] → 2 octadec 11 enoyl sn glycerol 3 phosphate [cytosol]. 2 Acyl sn glycero 3 phosphatidate n C181 transporter via facilitated diffusion periplasm, encoded by ECW_m3078.
- 2 Acyl sn glycero 3 phosphoethanolamine n C12 0 [periplasm] → 2 Acyl sn glycero 3 phosphoethanolamine n C12 0 [cytosol]. 2 Acyl sn glycero 3 phosphoethanolamine n C120 transporter via facilitated diffusion periplasm, encoded by ECW_m3078.
- 2 Acyl sn glycero 3 phosphoethanolamine n C14 0 [periplasm] → 2 Acyl sn glycero 3 phosphoethanolamine n C14 0 [cytosol]. 2 Acyl sn glycero 3 phosphoethanolamine n C140 transporter via facilitated diffusion periplasm, encoded by ECW_m3078.
- 2 Acyl sn glycero 3 phosphoethanolamine n C14 1 [periplasm] → 2 Acyl sn glycero 3 phosphoethanolamine n C14 1 [cytosol]. 2 Acyl sn glycero 3 phosphoethanolamine n C141 transporter via facilitated diffusion periplasm, encoded by ECW_m3078.
- 2 Acyl sn glycero 3 phosphoethanolamine n C16 0 [periplasm] → 2 Acyl sn glycero 3 phosphoethanolamine n C16 0 [cytosol]. 2 Acyl sn glycero 3 phosphoethanolamine n C160 transporter via facilitated diffusion periplasm, encoded by ECW_m3078.
- 2 Acyl sn glycero 3 phosphoethanolamine n C16 1 [periplasm] → 2 Acyl sn glycero 3 phosphoethanolamine n C16 1 [cytosol]. 2 Acyl sn glycero 3 phosphoethanolamine n C161 transporter via facilitated diffusion periplasm, encoded by ECW_m3078.
- 2 Acyl sn glycero 3 phosphoethanolamine n C18 0 [periplasm] → 2 Acyl sn glycero 3 phosphoethanolamine n C18 0 [cytosol]. 2 Acyl sn glycero 3 phosphoethanolamine n C180 transporter via facilitated diffusion periplasm, encoded by ECW_m3078.
- 2 Acyl sn glycero 3 phosphoethanolamine n C18 1 [periplasm] → 2 Acyl sn glycero 3 phosphoethanolamine n C18 1 [cytosol]. 2 Acyl sn glycero 3 phosphoethanolamine n C181 transporter via facilitated diffusion periplasm, encoded by ECW_m3078.
- 2 Acyl sn glycero 3 phosphoglycerol n C12 0 [periplasm] → 2 Acyl sn glycero 3 phosphoglycerol n C12 0 [cytosol]. 2 Acyl sn glycero 3 phosphoglycerol n C120 transporter via facilitated diffusion periplasm, encoded by ECW_m3078.
- 2 Acyl sn glycero 3 phosphoglycerol n C14 0 [periplasm] → 2 Acyl sn glycero 3 phosphoglycerol n C14 0 [cytosol]. 2 Acyl sn glycero 3 phosphoglycerol n C140 transporter via facilitated diffusion periplasm, encoded by ECW_m3078.
- 2 Acyl sn glycero 3 phosphoglycerol n C14 1 [periplasm] → 2 Acyl sn glycero 3 phosphoglycerol n C14 1 [cytosol]. 2 Acyl sn glycero 3 phosphoglycerol n C141 transporter via facilitated diffusion periplasm, encoded by ECW_m3078.
- 2 Acyl sn glycero 3 phosphoglycerol n C16 0 [periplasm] → 2 Acyl sn glycero 3 phosphoglycerol n C16 0 [cytosol]. 2 Acyl sn glycero 3 phosphoglycerol n C160 transporter via facilitated diffusion periplasm, encoded by ECW_m3078.
- 2 Acyl sn glycero 3 phosphoglycerol n C16 1 [periplasm] → 2 Acyl sn glycero 3 phosphoglycerol n C16 1 [cytosol]. 2 Acyl sn glycero 3 phosphoglycerol n C161 transporter via facilitated diffusion periplasm, encoded by ECW_m3078.
- 2 Acyl sn glycero 3 phosphoglycerol n C18 0 [periplasm] → 2 Acyl sn glycero 3 phosphoglycerol n C18 0 [cytosol]. 2 Acyl sn glycero 3 phosphoglycerol n C180 transporter via facilitated diffusion periplasm, encoded by ECW_m3078.
- 2 Acyl sn glycero 3 phosphoglycerol n C18 1 [periplasm] → 2 Acyl sn glycero 3 phosphoglycerol n C18 1 [cytosol]. 2 Acyl sn glycero 3 phosphoglycerol n C181 transporter via facilitated diffusion periplasm, encoded by ECW_m3078.
- H+ [periplasm] + 5 Dehydro D gluconate [periplasm] ⇌ H+ [cytosol] + 5 Dehydro D gluconate [cytosol]. 5 Dehydro D gluconate transport via proton symport reversible periplasm, encoded by ECW_m4625.
- Acetaldehyde [periplasm] ⇌ Acetaldehyde [cytosol]. acetaldehyde reversible transport periplasm, spontaneous (no gene).
- Phosphoenolpyruvate [cytosol] + N Acetyl D glucosamine [periplasm] → Pyruvate [cytosol] + N Acetyl D glucosamine 6 phosphate [cytosol]. N Acetyl D glucosamine transport via PEPPyr PTS periplasm, encoded by (ECW_m2646 and ECW_m1209 and ECW_m2644 and ECW_m2645) or (ECW_m0730 and ECW_m2644 and ECW_m2645).
- H+ [periplasm] + Pyruvate [periplasm] ⇌ H+ [cytosol] + Pyruvate [cytosol]. pyruvate reversible transport via proton symport periplasm, no gene assigned.
- Phosphoenolpyruvate [cytosol] + N Acetyl D mannosamine [periplasm] → Pyruvate [cytosol] + N Acetyl D mannosamine 6 phosphate [cytosol]. N acetyl D mannosamine transport via PTS periplasm, encoded by ECW_m1987 and ECW_m1988 and ECW_m1989 and ECW_m2644 and ECW_m2645.
- Phosphoenolpyruvate [cytosol] + N_Acetylmuramate [periplasm] → Pyruvate [cytosol] + N acetylmuramate 6 phosphate [cytosol]. N acetylmuramate transport via PEPPyr PTS periplasm, encoded by ECW_m2646 and ECW_m2657 and ECW_m2644 and ECW_m2645.
- H+ [periplasm] + N_Acetylneuraminate [periplasm] → H+ [cytosol] + N_Acetylneuraminate [cytosol]. N acetylneuraminate proton symport periplasm, encoded by ECW_m3491.
- O Acetyl L serine [cytosol] → O Acetyl L serine [periplasm]. O Acetyl L serine export via facilitated transport, encoded by ECW_m2807 or ECW_m1668.
- H+ [periplasm] + Acetate [periplasm] ⇌ H+ [cytosol] + Acetate [cytosol]. acetate reversible transport via proton symport periplasm, no gene assigned.
- Sodium [periplasm] + Acetate [periplasm] → Sodium [cytosol] + Acetate [cytosol]. NaAcetate symport periplasm, encoded by ECW_m4433.
- H+ [periplasm] + Adenine [periplasm] ⇌ H+ [cytosol] + Adenine [cytosol]. adenine transport via proton symport reversible periplasm, encoded by ECW_m3931.
- H+ [periplasm] + Adenosine [periplasm] → H+ [cytosol] + Adenosine [cytosol]. adenosine transport in via proton symport periplasm, encoded by ECW_m3222 or ECW_m2625.
- H2O [cytosol] + ATP [cytosol] + Adenosylcobalamin [periplasm] → H+ [cytosol] + ADP [cytosol] + Phosphate [cytosol] + Adenosylcobalamin [cytosol]. Adenosylcobalamin transport via ABC system periplasm, encoded by ECW_m1880 and ECW_m1878 and ECW_m0155.
- H+ [periplasm] + 2_Oxoglutarate [periplasm] ⇌ H+ [cytosol] + 2_Oxoglutarate [cytosol]. 2 oxoglutarate reversible transport via symport periplasm, encoded by ECW_m2816.
- H2O [cytosol] + ATP [cytosol] + L_Alanine [periplasm] → H+ [cytosol] + ADP [cytosol] + Phosphate [cytosol] + L_Alanine [cytosol]. L alanine transport via ABC system periplasm, encoded by ECW_m3713 and ECW_m3714 and ECW_m3716 and ECW_m3721 and ECW_m3715.
- H2O [cytosol] + ATP [cytosol] + D Alanyl D alanine [periplasm] → H+ [cytosol] + ADP [cytosol] + Phosphate [cytosol] + D Alanyl D alanine [cytosol]. D alanyl D alanine DalaDala transport via ABC system periplasm, encoded by (ECW_m1615 and ECW_m1614 and ECW_m1613 and ECW_m1612 and ECW_m1611) or (ECW_m3810 and ECW_m3809 and ECW_m3808 and ECW_m3807 and ECW_m3806).
- H+ [periplasm] + L_Alanine [periplasm] → H+ [cytosol] + L_Alanine [cytosol]. L alanine transport in via proton symport periplasm, encoded by ECW_m4572.
- Sodium [periplasm] + L_Alanine [periplasm] → Sodium [cytosol] + L_Alanine [cytosol]. L alanine transport in via sodium symport periplasm, encoded by ECW_m0008.
- H+ [periplasm] + Allantoin [periplasm] ⇌ H+ [cytosol] + Allantoin [cytosol]. allantoin transport in via proton symport periplasm, encoded by ECW_m0582.
- H2O [cytosol] + ATP [cytosol] + Aerobactin [periplasm] → H+ [cytosol] + ADP [cytosol] + Phosphate [cytosol] + Aerobactin [cytosol]. aerobactin transport via ABC system periplasm, encoded by ECW_m0150 and ECW_m0148 and ECW_m0149.
- H2O [cytosol] + ATP [cytosol] + L_Asparagine [periplasm] → H+ [cytosol] + ADP [cytosol] + Phosphate [cytosol] + L_Asparagine [cytosol]. L asparagine transport via ABC system periplasm, no gene assigned.
- H+ [periplasm] + L_Asparagine [periplasm] ⇌ H+ [cytosol] + L_Asparagine [cytosol]. L asparagine reversible transport via proton symport periplasm, encoded by ECW_m1581.
- H2O [cytosol] + ATP [cytosol] + arsenite [cytosol] → H+ [cytosol] + ADP [cytosol] + Phosphate [cytosol] + arsenite [periplasm]. arsenite efflux via ATP hydrolysis periplasm (EC 3.6.3.16), encoded by ECW_m3762.
- H2O [cytosol] + ATP [cytosol] + L_Aspartate [periplasm] → H+ [cytosol] + ADP [cytosol] + Phosphate [cytosol] + L_Aspartate [cytosol]. L aspartate transport via ABC system periplasm (EC 3.6.3.21), encoded by ECW_m0710 and ECW_m0708 and ECW_m0707 and ECW_m0706.
- 2 H+ [periplasm] + L_Aspartate [periplasm] → 2 H+ [cytosol] + L_Aspartate [cytosol]. Aspartate transport via proton symport 2 H periplasm, encoded by ECW_m3791.
- 3 H+ [periplasm] + L_Aspartate [periplasm] → 3 H+ [cytosol] + L_Aspartate [cytosol]. L asparate transport via proton symport 3 H periplasm, encoded by ECW_m4499 or ECW_m4483.
- H+ [periplasm] + L_Aspartate [periplasm] → H+ [cytosol] + L_Aspartate [cytosol]. L aspartate transport in via proton symport periplasm, encoded by ECW_m4443.
- H+ [periplasm] + beta_Alanine [periplasm] → H+ [cytosol] + beta_Alanine [cytosol]. beta alanine transport in via proton symport periplasm, encoded by ECW_m4572.
- H2O [cytosol] + ATP [cytosol] + butanesulfonate [periplasm] → H+ [cytosol] + ADP [cytosol] + Phosphate [cytosol] + butanesulfonate [cytosol]. butanesulfonate transport via ABC system periplasm, encoded by (ECW_m1046 and ECW_m1043 and ECW_m1044) or (ECW_m0439 and ECW_m0440 and ECW_m0441).
- H2O [cytosol] + ATP [cytosol] + Cobinamide [periplasm] → H+ [cytosol] + ADP [cytosol] + Phosphate [cytosol] + Cobinamide [cytosol]. Cobinamide transport via ABC system uptake periplasm (EC 3.6.3.33), encoded by ECW_m1880 and ECW_m1878 and ECW_m0155.
- H2O [cytosol] + ATP [cytosol] + Cob I alamin [periplasm] → H+ [cytosol] + ADP [cytosol] + Phosphate [cytosol] + Cob I alamin [cytosol]. Cob 1 alamin transport via ABC system periplasm (EC 3.6.3.33), encoded by ECW_m1880 and ECW_m1878 and ECW_m0155.
- H2O [cytosol] + ATP [cytosol] + Cys_Gly [periplasm] → H+ [cytosol] + ADP [cytosol] + Phosphate [cytosol] + Cys_Gly [cytosol]. L Cysteinylglycine Cys Gly transport via ABC system periplasm, encoded by ECW_m3810 and ECW_m3809 and ECW_m3808 and ECW_m3807 and ECW_m3806.
- H2O [cytosol] + ATP [cytosol] + Choline [periplasm] → H+ [cytosol] + ADP [cytosol] + Phosphate [cytosol] + Choline [cytosol]. choline transport via ABC system periplasm, encoded by ECW_m2330 and ECW_m2331 and ECW_m2332 and ECW_m2333.
- H+ [periplasm] + Choline [periplasm] → H+ [cytosol] + Choline [cytosol]. choline transport via proton symport periplasm, encoded by ECW_m0388 or ECW_m1970.
- Phosphoenolpyruvate [cytosol] + Cellobiose [periplasm] → Pyruvate [cytosol] + Cellobiose 6 phosphate [cytosol]. cellobiose transport via PEPPyr periplasm, encoded by ECW_m1664 and ECW_m1665 and ECW_m1666.
- CO2 [periplasm] ⇌ CO2 [cytosol]. CO2 transporter via diffusion periplasm, spontaneous (no gene).
- H2O [cytosol] + ATP [cytosol] + coprogen [periplasm] → H+ [cytosol] + ADP [cytosol] + Phosphate [cytosol] + coprogen [cytosol]. coprogen transport via ABC system periplasm, encoded by ECW_m0150 and ECW_m0148 and ECW_m0149.
- H2O [cytosol] + ATP [cytosol] + L_Carnitine [periplasm] → H+ [cytosol] + ADP [cytosol] + Phosphate [cytosol] + L_Carnitine [cytosol]. L carnitine transport via ABC system periplasm, encoded by ECW_m2874 and ECW_m2875 and ECW_m2876.
- H+ [periplasm] + L_Carnitine [periplasm] ⇌ H+ [cytosol] + L_Carnitine [cytosol]. L carnitine outward transport H antiport, encoded by ECW_m4471.
- L_Carnitine [periplasm] + gamma_butyrobetaine [cytosol] → L_Carnitine [cytosol] + gamma_butyrobetaine [periplasm]. Carnitinebutyrobetaine antiporter periplasm, encoded by ECW_m0040.
- H+ [periplasm] + Cytosine [periplasm] → H+ [cytosol] + Cytosine [cytosol]. cytosine transport in via proton symport periplasm, encoded by ECW_m0414.
- H2O [cytosol] + ATP [cytosol] + crotonobetaine [periplasm] → H+ [cytosol] + ADP [cytosol] + Phosphate [cytosol] + crotonobetaine [cytosol]. crotonobetaine transport via ABC system periplasm, encoded by ECW_m2874 and ECW_m2875 and ECW_m2876.
- H+ [periplasm] + crotonobetaine [periplasm] ⇌ H+ [cytosol] + crotonobetaine [cytosol]. cronobetaine outward transport H antiport, encoded by ECW_m4471.
- H+ [periplasm] + Cyanate [periplasm] → H+ [cytosol] + Cyanate [cytosol]. Cyanate transport via proton symport periplasm, encoded by ECW_m0419.
- H2O [cytosol] + ATP [cytosol] + D_Cysteine [periplasm] → H+ [cytosol] + ADP [cytosol] + Phosphate [cytosol] + D_Cysteine [cytosol]. D cysteine uptake via ABC system periplasm, no gene assigned.
- H+ [periplasm] + Cytidine [periplasm] → H+ [cytosol] + Cytidine [cytosol]. cytidine transport in via proton symport periplasm, encoded by ECW_m3222 or ECW_m2625.
- H+ [periplasm] + D_Lactate [periplasm] ⇌ H+ [cytosol] + D_Lactate [cytosol]. D lactate transport via proton symport periplasm, encoded by ECW_m3882 or ECW_m3240.
- H+ [periplasm] + Deoxyadenosine [periplasm] → H+ [cytosol] + Deoxyadenosine [cytosol]. deoxyadenosine transport in via proton symport periplasm, encoded by ECW_m2625 or ECW_m3222.
- H+ [periplasm] + D_Alanine [periplasm] → H+ [cytosol] + D_Alanine [cytosol]. D alanine transport in via proton symport periplasm, encoded by ECW_m4572.
- H2O [cytosol] + ATP [cytosol] + meso 2 6 Diaminoheptanedioate [periplasm] → H+ [cytosol] + ADP [cytosol] + Phosphate [cytosol] + meso 2 6 Diaminoheptanedioate [cytosol]. M diaminopimelic acid ABC transport periplasm, no gene assigned.
- H+ [periplasm] + Deoxycytidine [periplasm] → H+ [cytosol] + Deoxycytidine [cytosol]. deoxycytidine transport in via proton symport periplasm, encoded by ECW_m3222 or ECW_m2625.
- H+ [periplasm] + 2 Dehydro 3 deoxy D gluconate [periplasm] ⇌ H+ [cytosol] + 2 Dehydro 3 deoxy D gluconate [cytosol]. 2 dehydro 3 deoxy D gluconate transport via proton symport reversible periplasm, encoded by ECW_m4218.
- H+ [periplasm] + Deoxyguanosine [periplasm] → H+ [cytosol] + Deoxyguanosine [cytosol]. deoxyguanosine transport in via proton symport periplasm, encoded by ECW_m3222.
- Dihydroxyacetone [periplasm] ⇌ Dihydroxyacetone [cytosol]. Dihydroxyacetone transport via facilitated diffusion periplasm, no gene assigned.
- H+ [periplasm] + Deoxyinosine [periplasm] → H+ [cytosol] + Deoxyinosine [cytosol]. deoxyinosine transport in via proton symport periplasm, encoded by ECW_m3222.
- H+ [periplasm] + D_Serine [periplasm] → H+ [cytosol] + D_Serine [cytosol]. D serine transport in via proton symport periplasm, encoded by ECW_m4572.
- H+ [periplasm] + Deoxyuridine [periplasm] → H+ [cytosol] + Deoxyuridine [cytosol]. deoxyuridine transport in via proton symport periplasm, encoded by ECW_m2625 or ECW_m3222.
- H+ [periplasm] + Ethanolamine [periplasm] → H+ [cytosol] + Ethanolamine [cytosol]. ethanolamine transport in via proton symport, no gene assigned.
- H2O [cytosol] + ATP [cytosol] + ethanesulfonate [periplasm] → H+ [cytosol] + ADP [cytosol] + Phosphate [cytosol] + ethanesulfonate [cytosol]. ethanesulfonate transport via ABC system periplasm, encoded by ECW_m1046 and ECW_m1043 and ECW_m1044.
- H+ [periplasm] + Ethanol [periplasm] ⇌ H+ [cytosol] + Ethanol [cytosol]. ethanol reversible transport via proton symport periplasm, no gene assigned.
- 2 Phosphate [cytosol] + D Fructose 6 phosphate [periplasm] → 2 Phosphate [periplasm] + D Fructose 6 phosphate [cytosol]. Fructose 6 phosphate transport via phosphate antiport periplasm, encoded by ECW_m3964.
- Formaldehyde [periplasm] ⇌ Formaldehyde [cytosol]. formaldehyde transport via diffusion periplasm, spontaneous (no gene).
- H+ [periplasm] + Enterochelin [cytosol] → H+ [cytosol] + Enterochelin [periplasm]. enterochelin transport secretion, encoded by ECW_m0646.
- H+ [periplasm] + fructoselysine [periplasm] → H+ [cytosol] + fructoselysine [cytosol]. Fructoselysine transport via proton symport periplasm, encoded by ECW_m3626.
- Phosphoenolpyruvate [cytosol] + D_Fructose [periplasm] → Pyruvate [cytosol] + D Fructose 6 phosphate [cytosol]. Fructose transport via PEPPyr PTS f6p generating periplasm, encoded by ECW_m1987 and ECW_m1988 and ECW_m1989 and ECW_m2644 and ECW_m2645.
- Phosphoenolpyruvate [cytosol] + D_Fructose [periplasm] → Pyruvate [cytosol] + D Fructose 1 phosphate [cytosol]. D fructose transport via PEPPyr PTS periplasm, encoded by ECW_m2368 and ECW_m2370 and ECW_m2644 and ECW_m2645.
- H+ [periplasm] + D_Fructuronate [periplasm] ⇌ H+ [cytosol] + D_Fructuronate [cytosol]. D fructuronate transport via proton symport reversible periplasm, encoded by ECW_m4678.
- H+ [periplasm] + L_Fucose [periplasm] ⇌ H+ [cytosol] + L_Fucose [cytosol]. L fucose transport via proton symport periplasm, encoded by ECW_m3011.
- 2 H+ [periplasm] + Fumarate [periplasm] → 2 H+ [cytosol] + Fumarate [cytosol]. Fumarate transport via proton symport 2 H periplasm, encoded by ECW_m3791.
- Succinate [cytosol] + Fumarate [periplasm] ⇌ Fumarate [cytosol] + Succinate [periplasm]. succinatefumarate antiporter periplasm, encoded by ECW_m4483 or ECW_m0676 or ECW_m4499.
- 2 H+ [periplasm] + Succinate [periplasm] → 2 H+ [cytosol] + Succinate [cytosol]. succinate transport via proton symport 2 H periplasm, encoded by ECW_m3791.
- Succinate [cytosol] + Citrate [periplasm] → Citrate [cytosol] + Succinate [periplasm]. Citrate transport via succinate antiport periplasm, encoded by ECW_m0667.
- 3 H+ [periplasm] + Succinate [periplasm] → 3 H+ [cytosol] + Succinate [cytosol]. Succintate transport via proton symport 3 H periplasm, encoded by ECW_m4483 or ECW_m4499.
- H+ [periplasm] + Succinate [cytosol] → H+ [cytosol] + Succinate [periplasm]. succinate transport out via proton antiport periplasm, no gene assigned.
- Succinate [cytosol] + L_tartrate [periplasm] ⇌ Succinate [periplasm] + L_tartrate [cytosol]. Tartratesuccinate antiporter periplasm, encoded by ECW_m3330.
- 3 H+ [periplasm] + Fumarate [periplasm] → 3 H+ [cytosol] + Fumarate [cytosol]. Fumarate transport via proton symport 3 H periplasm, encoded by ECW_m4499 or ECW_m4483 or ECW_m0676.
- H2O [cytosol] + ATP [cytosol] + sn Glycero 3 phosphocholine [periplasm] → H+ [cytosol] + ADP [cytosol] + Phosphate [cytosol] + sn Glycero 3 phosphocholine [cytosol]. sn glycerol 3 phosphocholine transport via ABC system periplasm, encoded by ECW_m3711 and ECW_m3712 and ECW_m3709 and ECW_m3710.
- H2O [cytosol] + ATP [cytosol] + sn Glycero 3 phosphoethanolamine [periplasm] → H+ [cytosol] + ADP [cytosol] + Phosphate [cytosol] + sn Glycero 3 phosphoethanolamine [cytosol]. sn glycerol 3 phosphoethanolamine transport via ABC system periplasm, encoded by ECW_m3711 and ECW_m3712 and ECW_m3709 and ECW_m3710.
- H2O [cytosol] + ATP [cytosol] + Glycerophosphoglycerol [periplasm] → H+ [cytosol] + ADP [cytosol] + Phosphate [cytosol] + Glycerophosphoglycerol [cytosol]. sn glycerol 3 phosphoglycerol transport via ABC system periplasm, encoded by ECW_m3711 and ECW_m3712 and ECW_m3709 and ECW_m3710.
- H2O [cytosol] + ATP [cytosol] + sn Glycero 3 phospho 1 inositol [periplasm] → H+ [cytosol] + ADP [cytosol] + Phosphate [cytosol] + sn Glycero 3 phospho 1 inositol [cytosol]. sn glycerol 3 phosphoethanolamine transport via ABC system periplasm, encoded by ECW_m3711 and ECW_m3712 and ECW_m3709 and ECW_m3710.
- H2O [cytosol] + ATP [cytosol] + Glycerophosphoserine [periplasm] → H+ [cytosol] + ADP [cytosol] + Phosphate [cytosol] + Glycerophosphoserine [cytosol]. sn glycerol 3 phosphoserine transport via ABC system periplasm, encoded by ECW_m3711 and ECW_m3712 and ECW_m3709 and ECW_m3710.
- 2 Phosphate [cytosol] + D Glucose 6 phosphate [periplasm] → 2 Phosphate [periplasm] + D Glucose 6 phosphate [cytosol]. Glucose 6 phosphate transport via phosphate antiport periplasm, encoded by ECW_m3964.
- H2O [cytosol] + ATP [cytosol] + D_Galactose [periplasm] → H+ [cytosol] + ADP [cytosol] + Phosphate [cytosol] + D_Galactose [cytosol]. D galactose transport via ABC system periplasm (EC 3.6.3.17), encoded by ECW_m2350 and ECW_m2351 and ECW_m2349.
- H+ [periplasm] + L_Galactonate [periplasm] → H+ [cytosol] + L_Galactonate [cytosol]. L galactonate transport via proton symport periplasm, encoded by ECW_m4716.
- H+ [periplasm] + D_Galactonate [periplasm] → H+ [cytosol] + D_Galactonate [cytosol]. D galactonate transport via proton symport periplasm, encoded by ECW_m3990.
- H+ [periplasm] + D_Galactarate [periplasm] ⇌ H+ [cytosol] + D_Galactarate [cytosol]. D galactarte transport via proton symport reversible periplasm, encoded by ECW_m3395 or ECW_m2998.
- H+ [periplasm] + D_Galactose [periplasm] → H+ [cytosol] + D_Galactose [cytosol]. D galactose transport in via proton symport periplasm, encoded by ECW_m3201.
- Phosphoenolpyruvate [cytosol] + Galactitol [periplasm] → Pyruvate [cytosol] + Galactitol 1 phosphate [cytosol]. Galactitol transport via PEPPyr PTS periplasm, encoded by ECW_m2295 and ECW_m2294 and ECW_m2293 and ECW_m2644 and ECW_m2645.
- H+ [periplasm] + D_Galacturonate [periplasm] ⇌ H+ [cytosol] + D_Galacturonate [cytosol]. D galacturonate transport via proton symport reversible periplasm, encoded by ECW_m3360.
- 2 Phosphate [cytosol] + D Glucosamine 6 phosphate [periplasm] → 2 Phosphate [periplasm] + D Glucosamine 6 phosphate [cytosol]. D Glucosamine 6 phosphate transport via phosphate antiport periplasm, encoded by ECW_m3964.
- Phosphoenolpyruvate [cytosol] + D_Glucosamine [periplasm] → Pyruvate [cytosol] + D Glucosamine 6 phosphate [cytosol]. D glucosamine transport via PEPPyr PTS periplasm, encoded by ECW_m1987 and ECW_m1988 and ECW_m1989 and ECW_m2644 and ECW_m2645.
- H2O [cytosol] + ATP [cytosol] + D_Glucose [periplasm] → H+ [cytosol] + ADP [cytosol] + Phosphate [cytosol] + D_Glucose [cytosol]. D glucose transport via ABC system periplasm (EC 3.6.3.17), encoded by ECW_m2350 and ECW_m2351 and ECW_m2349.
- H+ [periplasm] + D_Gluconate [periplasm] ⇌ H+ [cytosol] + D_Gluconate [cytosol]. D gluconate transport via proton symport reversible periplasm, encoded by ECW_m4678 or ECW_m3695 or ECW_m3673 or ECW_m4625.
- Phosphoenolpyruvate [cytosol] + D_Glucose [periplasm] → Pyruvate [cytosol] + D Glucose 6 phosphate [cytosol]. D glucose transport via PEPPyr PTS periplasm, encoded by (ECW_m2646 and ECW_m1209 and ECW_m2644 and ECW_m2645) or (ECW_m1987 and ECW_m1988 and ECW_m1989 and ECW_m2644 and ECW_m2645) or (ECW_m2646 and ECW_m1787 and ECW_m2644 and ECW_m2645).
- H+ [periplasm] + D_Glucarate [periplasm] ⇌ H+ [cytosol] + D_Glucarate [cytosol]. D glucarate transport via proton symport reversible periplasm, encoded by ECW_m3395 or ECW_m2998.
- H+ [periplasm] + D_Glucose [periplasm] → H+ [cytosol] + D_Glucose [cytosol]. D glucose transport in via proton symport periplasm, encoded by ECW_m3201.
- H+ [periplasm] + D_Glucuronate [periplasm] ⇌ H+ [cytosol] + D_Glucuronate [cytosol]. D glucuronate transport via proton symport reversible periplasm, encoded by ECW_m4218 or ECW_m3360.
- H2O [cytosol] + ATP [cytosol] + L_Glutamine [periplasm] → H+ [cytosol] + ADP [cytosol] + Phosphate [cytosol] + L_Glutamine [cytosol]. L glutamine transport via ABC system periplasm (EC 3.6.3.21), encoded by ECW_m0867 and ECW_m0866 and ECW_m0865.
- H2O [cytosol] + ATP [cytosol] + L_Glutamate [periplasm] → H+ [cytosol] + ADP [cytosol] + Phosphate [cytosol] + L_Glutamate [cytosol]. L glutamate transport via ABC system periplasm (EC 3.6.3.21), encoded by ECW_m0710 and ECW_m0708 and ECW_m0707 and ECW_m0706.
- 4_Aminobutanoate [cytosol] + L_Glutamate [periplasm] ⇌ L_Glutamate [cytosol] + 4_Aminobutanoate [periplasm]. 4 aminobutyrateglutamate antiport periplasm, encoded by ECW_m1620.
- H+ [periplasm] + 4_Aminobutanoate [periplasm] → H+ [cytosol] + 4_Aminobutanoate [cytosol]. 4 aminobutyrate transport in via proton symport periplasm, encoded by ECW_m2860.
- H+ [periplasm] + L_Glutamate [periplasm] ⇌ H+ [cytosol] + L_Glutamate [cytosol]. L glutamate transport via proton symport reversible periplasm, encoded by ECW_m4443.
- Sodium [periplasm] + L_Glutamate [periplasm] → Sodium [cytosol] + L_Glutamate [cytosol]. Naglutamate symport periplasm, encoded by ECW_m3930.
- D_Glyceraldehyde [periplasm] ⇌ D_Glyceraldehyde [cytosol]. Glyceraldehyde facilitated diffusion periplasm, encoded by ECW_m4279.
- H2O [cytosol] + ATP [cytosol] + Glycine_betaine [periplasm] → H+ [cytosol] + ADP [cytosol] + Phosphate [cytosol] + Glycine_betaine [cytosol]. Glycine betaine transport via ABC system periplasm, encoded by ECW_m2330 and ECW_m2331 and ECW_m2332 and ECW_m2333.
- H+ [periplasm] + Glycine_betaine [periplasm] → H+ [cytosol] + Glycine_betaine [cytosol]. Glycine betaine transport via proton symport periplasm, encoded by ECW_m1970.
- H2O [cytosol] + ATP [cytosol] + Glycerol 3 phosphate [periplasm] → H+ [cytosol] + ADP [cytosol] + Phosphate [cytosol] + Glycerol 3 phosphate [cytosol]. sn Glycerol 3 phosphate transport via ABC system periplasm (EC 3.6.3.20), encoded by ECW_m3711 and ECW_m3712 and ECW_m3709 and ECW_m3710.
- Phosphate [cytosol] + Glycerol 3 phosphate [periplasm] → Phosphate [periplasm] + Glycerol 3 phosphate [cytosol]. Glycerol 3 phosphate phosphate antiporter periplasm, encoded by ECW_m2434.
- H+ [periplasm] + R Glycerate [periplasm] ⇌ H+ [cytosol] + R Glycerate [cytosol]. D glycerate transport via proton symport reversible periplasm, encoded by ECW_m3395 or ECW_m2998.
- H+ [periplasm] + Glycolate [periplasm] ⇌ H+ [cytosol] + Glycolate [cytosol]. glycolate transport via proton symport reversible periplasm, encoded by ECW_m3882 or ECW_m3240.
- Sodium [periplasm] + Glycolate [periplasm] → Sodium [cytosol] + Glycolate [cytosol]. glycolate transport via sodium symport periplasm, encoded by ECW_m4433.
- Glycerol [cytosol] ⇌ Glycerol [periplasm]. glycerol transport via channel periplasm, encoded by ECW_m4279 (can also be spontaneous).
- H+ [periplasm] + Glycine [periplasm] → H+ [cytosol] + Glycine [cytosol]. glycine transport in via proton symport periplasm, encoded by ECW_m4572 or ECW_m1970.
- Sodium [periplasm] + Glycine [periplasm] → Sodium [cytosol] + Glycine [cytosol]. glycine transport in via sodium symport periplasm, encoded by ECW_m0008.
- H+ [periplasm] + Guanosine [periplasm] → H+ [cytosol] + Guanosine [cytosol]. guanosine transport in via proton symport periplasm, encoded by ECW_m3222.
- H+ [periplasm] + Guanine [periplasm] → H+ [cytosol] + Guanine [cytosol]. guanine transport in via proton symport periplasm, encoded by ECW_m3931.
- Guanine [periplasm] ⇌ Guanine [cytosol]. Guanine transport via diffusion periplasm, no gene assigned.
- H2O [periplasm] ⇌ H2O [cytosol]. H2O transport via diffusion periplasm, encoded by ECW_m0984 (can also be spontaneous).
- Hydrogen_sulfide [cytosol] → Hydrogen_sulfide [periplasm]. h2s transport periplasm, spontaneous (no gene).
- H2 [periplasm] ⇌ H2 [cytosol]. hydrogen transport diffusion periplasm, spontaneous (no gene).
- H+ [periplasm] + 3 hydroxycinnamic acid [periplasm] ⇌ H+ [cytosol] + 3 hydroxycinnamic acid [cytosol]. 3 hydroxycinnamic acid transport via proton symport reversible periplasm, encoded by ECW_m0431.
- H2O [cytosol] + ATP [cytosol] + L_Histidine [periplasm] → H+ [cytosol] + ADP [cytosol] + Phosphate [cytosol] + L_Histidine [cytosol]. L histidine transport via ABC system periplasm (EC 3.6.3.21), encoded by ECW_m2498 and ECW_m2496 and ECW_m2495 and ECW_m2497.
- H+ [periplasm] + L_Histidine [periplasm] ⇌ H+ [cytosol] + L_Histidine [cytosol]. L histidine reversible transport via proton symport periplasm, encoded by ECW_m0109.
- H+ [periplasm] + L_Homoserine [cytosol] → H+ [cytosol] + L_Homoserine [periplasm]. L homoserineserine efflux via proton symport, encoded by ECW_m0869 or ECW_m4126.